Alternate Carbon Metabolism in Lactiplantibacillus plantarum WCFS1
Subsystem of Lbplantarum_w_media (Doeme/ISB18), a genome-scale metabolic model of Lactiplantibacillus plantarum WCFS1. It holds 38 reactions and 56 genes.
The model file names no subsystems; reactions are grouped by the subsystem or pathway that their identifiers have in BiGG, VMH, KEGG or MetaCyc, so a group may be only a fragment of its pathway.

reaction | equation | compartment | EC | gene rule | PMID
N Acetylneuraminate lyase | N-Acetylneuraminate [cytosol] -> N-Acetyl-D-mannosamine [cytosol] + pyruvate [[] | several | 4.1.3.3 | lp_3568 | -
N acetyl D mannosamine kinase | N-Acetyl-D-mannosamine + ATP(4-) -> N-Acetyl-D-mannosamine 6-phosphate + ADP + H+ | cytosol | 2.7.1.60 | lp_3567 | -
adenosine hydrolase | Adenosine + H2O -> Adenine + D-Ribose | cytosol | 3.2.2.1, 3.2.2.7, 3.2.2.8 | lp_2591 or lp_2825 or lp_0363 | -
ribokinase | ATP(4-) + D-Ribose -> ADP + H+ + alpha-D-Ribose 5-phosphate | cytosol | 2.7.1.15 | lp_3660 or lp_0500 or lp_2251 | -
N acetylglucosamine 6 phosphate deacetylase | N-Acetyl-D-glucosamine 6-phosphate + H2O -> Acetate + D-Glucosamine 6-phosphate | cytosol | 3.5.1.25 | lp_0562 | -
glucosamine 6 phosphate deaminase | D-Glucosamine 6-phosphate + H2O -> D-Fructose 6-phosphate + Ammonium | cytosol | 3.5.99.6 | lp_0226 | -
mannitol 1 phosphate 5 dehydrogenase | D-Mannitol 1-phosphate + NAD+ <-> D-Fructose 6-phosphate + H+ + NADH | cytosol | 1.1.1.17 | lp_0233 | -
mannose 6 phosphate isomerase | D-Mannose 6-phosphate <-> D-Fructose 6-phosphate | cytosol | 5.3.1.8 | lp_2384 | -
sorbitol 6 phosphate dehydrogenase | NAD+ + D-Sorbitol 6-phosphate <-> D-Fructose 6-phosphate + H+ + NADH | cytosol | 1.1.1.140 | lp_3623 or lp_3657 | -
alcohol dehydrogenase glycerol | D-Glyceraldehyde + H+ + NADH <-> Glycerol + NAD+ | cytosol | 1.1.1.21, 1.1.1.72 | lp_2873 or lp_1665 | -
glycerol kinase | ATP(4-) + Glycerol -> ADP + Glycerol 3-phosphate + H+ | cytosol | 2.7.1.30 | lp_0834 or lp_0370 | -
L arabinose isomerase | L-Arabinose <-> L-Ribulose | cytosol | 5.3.1.4, 5.3.1.5 | lp_3554 | -
L-ribulokinase (L-ribulose) | ATP(4-) + L-Ribulose -> ADP + H+ + L-Ribulose 5-phosphate | cytosol | 2.7.1.16 | lp_3556 | -
L ribulose phosphate 4 epimerase | L-Ribulose 5-phosphate <-> D-Xylulose 5-phosphate | cytosol | 5.1.3.4 | lp_3555 | -
6-phospho-beta-glucosidase | 6-Phospho-beta-D-glucosyl-(1,4)-D-glucose + H2O -> D-Glucose 6-phosphate + D-Glucose | cytosol | - | lp_3011 or lp_0440 or lp_2777 or lp_2778 | -
phosphoglucomutase | D-Glucose 1-phosphate <-> D-Glucose 6-phosphate | cytosol | 5.4.2.2, 5.4.2.5, 5.4.2.8 | lp_0764 | -
2 dehydro 3 deoxygluconokinase | 2-Dehydro-3-deoxy-D-gluconate + ATP(4-) -> 2-Dehydro-3-deoxy-D-gluconate 6-phosphate + ADP + H+ | cytosol | 2.7.1.178, 2.7.1.45 | lp_0253 | -
Deoxyribokinase | ATP(4-) + Deoxyribose -> 2-Deoxy-D-ribose 5-phosphate + ADP + H+ | cytosol | 2.7.1.15 | lp_0500 or lp_2251 or lp_3660 | -
deoxyribose phosphate aldolase | 2-Deoxy-D-ribose 5-phosphate -> Acetaldehyde + Glyceraldehyde 3-phosphate | cytosol | 4.1.2.4 | lp_0497 | -
aldehyde dehydrogenase acetaldehyde NAD | Acetaldehyde + H2O + NAD+ -> Acetate + 2 H+ + NADH | cytosol | 1.2.1.3, 1.2.1.5 | lp_0047 | -
phosphopentomutase deoxyribose | 2-Deoxy-D-ribose 1-phosphate <-> 2-Deoxy-D-ribose 5-phosphate | cytosol | 5.4.2.7 | - | -
beta fructofuranosidase | H2O + Sucrose 6-phosphate -> D-Fructose + D-Glucose 6-phosphate | cytosol | 3.2.1.26 | lp_0187 | -
fructose-1-phosphate kinase | ATP(4-) + D-Fructose 1-phosphate -> ADP + D-Fructose 1,6-bisphosphate + H+ | cytosol | 2.7.1.56 | lp_2096 | -
a galactosidase melibiose | H2O + Melibiose -> D-Galactose + D-Glucose | cytosol | 3.2.1.22 | lp_3485 | -
gluconokinase | ATP(4-) + D_Gluconate -> 6-Phospho-D-gluconate + ADP + H+ | cytosol | 2.7.1.12 | lp_1250 | -
lactase | H2O + Lactose -> D-Galactose + D-Glucose | cytosol | 3.2.1.108, 3.2.1.23 | lp_3483 and lp_3484 | -
phosphoglycolate phosphatase | 2-Phosphoglycolate + H2O -> Glycolate + phosphate | cytosol | 3.1.3.18 | lp_3544 or lp_1932 or lp_0872 | -
phosphomannomutase | D-Mannose 1-phosphate <-> D-Mannose 6-phosphate | cytosol | 5.4.2.8 | lp_0764 | -
L rhamnose isomerase | L-Rhamnose <-> L-Rhamnulose | cytosol | 5.3.1.14 | lp_3593 | -
rhamnulokinase | ATP(4-) + L-Rhamnulose -> ADP + H+ + L-Rhamnulose 1-phosphate | cytosol | 2.7.1.5 | lp_3595 | -
Rhamnulose 1 phosphate aldolase | L-Rhamnulose 1-phosphate <-> Dihydroxyacetone phosphate + L-Lactaldehyde | cytosol | 4.1.2.19 | lp_3592 | -
alkaline phosphatase | Dihydroxyacetone phosphate + H2O -> Dihydroxyacetone + phosphate | cytosol | 3.1.3, 3.1.3.1, 3.1.3.2 | - | -
Dihydroxyacetone phosphotransferase | Dihydroxyacetone [cytosol] + Phosphoenolpyruvate [cytosol] -> Dihydroxyacetone phosphate [cytosol] + pyruvate [[] | several | 2.7.1.121 | ((lp_0166 and lp_0169) and lp_0170 and lp_1273 and lp_1274) or ((lp_0168 and lp_0169) and lp_0170 and lp_1273 and lp_1274) | -
sucrose hydrolyzing enzyme | H2O [cytosol] + Sucrose [[] -> D-Fructose [cytosol] + D-Glucose [cytosol] | several | 2.4.1.10, 2.4.1.4, 2.4.1.9 | lp_3220 | -
L tartrate dehydratase | L-tartrate -> H2O + Oxaloacetate | cytosol | 4.2.1.32 | lp_1089 and lp_1090 | -
trehalose 6 phosphate hydrolase | H2O + alpha,alpha'-Trehalose 6-phosphate -> D-Glucose 6-phosphate + D-Glucose | cytosol | 3.2.1.122, 3.2.1.93 | lp_0263 | -
UDPglucose 4 epimerase | UDPglucose <-> UDPgalactose | cytosol | 5.1.3.2 | lp_0709 or lp_1200 or lp_2105 or lp_3481 | -
Uridine hydrolase | H2O + Uridine -> D-Ribose + Uracil | cytosol | 3.2.2.3 | lp_3615 | -

Genes: lp_3568, lp_2591, lp_2825, lp_0363, lp_0562, lp_2873, lp_1665, lp_0047, lp_3567, lp_3554, lp_3011, lp_0440, lp_2777, lp_2778, lp_0253, lp_0166, lp_0169, lp_0170, lp_1273, lp_1274, lp_0168, lp_0500, lp_2251, lp_3660, lp_0497, lp_0187, lp_2096, lp_0226, lp_3485, lp_0834, lp_0370, lp_1250, lp_3483, lp_3484, lp_0233, lp_2384, lp_3544, lp_1932, lp_0872, lp_0764, lp_3556, lp_3555, lp_3593, lp_3595, lp_3592, lp_3623, lp_3657, lp_3220, lp_1089, lp_1090, lp_0263, lp_0709, lp_1200, lp_2105, lp_3481, lp_3615